A KEGG organism pathway
Organism: Pantoea allii (Prokaryotes > Bacteria > Enterobacteria > Pantoea)
Genes are placed on KEGG's reference pathway by orthology. The organism may not use every step.
Only part of this genome's gene assignments is listed here. (part 5 of 5)

[Further reactions]
  UDP-N-acetylmuramoyl-L-alanyl-gamma-D-glutamyl-meso-2,6-diaminopimelate <=> UDP-N-acetylmuramoyl-L-alanyl-D-glutamyl-6-carboxy-L-lysyl-D-alanyl-D-alanine. ATP + UDP-N-acetylmuramoyl-L-alanyl-gamma-D-glutamyl-meso-2,6-diaminopimelate + D-Alanyl-D-alanine <=> ADP + Orthophosphate + UDP-N-acetylmuramoyl-L-alanyl-D-glutamyl-6-carboxy-L-lysyl-D-alanyl-D-alanine (R04617, EC 6.3.2.10). Catalysed by UDP-N-acetylmuramoyl-tripeptide--D-alanyl-D-alanine ligase: murF (ACRPH8_18385).
  UDP-N-acetylmuramoyl-L-alanyl-D-glutamyl-6-carboxy-L-lysyl-D-alanyl-D-alanine <=> Undecaprenyl-diphospho-N-acetylmuramoyl-L-alanyl-D-glutamyl-meso-2,6-diaminopimeloyl-D-alanyl-D-alanine. UDP-N-acetylmuramoyl-L-alanyl-D-glutamyl-6-carboxy-L-lysyl-D-alanyl-D-alanine + di-trans,poly-cis-Undecaprenyl phosphate <=> UMP + Undecaprenyl-diphospho-N-acetylmuramoyl-L-alanyl-D-glutamyl-meso-2,6-diaminopimeloyl-D-alanyl-D-alanine (R05630, EC 2.7.8.13). Catalysed by phospho-N-acetylmuramoyl-pentapeptide-transferase: mraY (ACRPH8_18380).
  UDP-glucose <=> D-Glucose 1-phosphate. UDP-glucose + H2O <=> UMP + D-Glucose 1-phosphate (R00287, EC 3.6.1.9). Catalysed by nucleoside triphosphate diphosphatase: mazG.
  UDP-glucose <=> Cellulose. UDP-glucose + Cellulose <=> UDP + Cellulose (R02889, EC 2.4.1.12). Catalysed by cellulose synthase (UDP-forming): bcsA (ACRPH8_21365).
  5-Dehydro-4-deoxy-D-glucarate <=> 2-Hydroxy-3-oxopropanoate. 5-Dehydro-4-deoxy-D-glucarate <=> Pyruvate + 2-Hydroxy-3-oxopropanoate (R02754, EC 4.1.2.20). Catalysed by 2-dehydro-3-deoxyglucarate aldolase: garL.
  L-Xylulose <=> L-Xylulose 1-phosphate. ATP + L-Xylulose <=> ADP + L-Xylulose 1-phosphate (R01902, EC 2.7.1.5). Catalysed by rhamnulokinase: rhaB (ACRPH8_12990).
  L-Xylulose 1-phosphate <=> Glycolaldehyde. L-Xylulose 1-phosphate <=> Glycerone phosphate + Glycolaldehyde (R01785, EC 4.1.2.19). Catalysed by rhamnulose-1-phosphate aldolase: rhaD (ACRPH8_12980).
  L-Arabinose <=> L-Ribulose (R01761, EC 5.3.1.4). Catalysed by L-arabinose isomerase: araA (ACRPH8_11675).
  O-Succinyl-L-homoserine <=> 2-Oxobutanoate. O-Succinyl-L-homoserine + H2O <=> 2-Oxobutanoate + Succinate + Ammonia (R00999, EC 2.5.1.48). Catalysed by cystathionine gamma-synthase: metB.
  O-Succinyl-L-homoserine <=> L-Homocysteine. O-Succinyl-L-homoserine + Hydrogen sulfide <=> L-Homocysteine + Succinate (R01288, EC 2.5.1.48). Catalysed by cystathionine gamma-synthase: metB.
  3-Hydroxyanthranilate <=> Cinnavalininate. 2 3-Hydroxyanthranilate + 4 Oxygen <=> Cinnavalininate + 2 Superoxide + 2 Hydrogen peroxide + 2 H+ (R02670, EC 1.11.1.21). Catalysed by catalase-peroxidase: katG.
  Nicotinate D-ribonucleotide <=> Nicotinate. Nicotinate D-ribonucleotide + Diphosphate + ADP + Orthophosphate <=> Nicotinate + 5-Phospho-alpha-D-ribose 1-diphosphate + ATP + H2O + H+ (R01724, EC 6.3.4.21). Catalysed by nicotinate phosphoribosyltransferase: pncB (ACRPH8_14860).
  Nicotinate <=> Nicotinamide. Nicotinamide + H2O <=> Nicotinate + Ammonia (R01268, EC 3.5.1.19). Catalysed by nicotinamidase/pyrazinamidase: pncA (ACRPH8_09950).
  Nicotinate D-ribonucleotide <=> Deamino-NAD+. Deamino-NAD+ + H2O <=> AMP + Nicotinate D-ribonucleotide (R03004, EC 3.6.1.22, 3.6.1.9). Catalysed by NAD+ diphosphatase: nudC (ACRPH8_20830); nucleoside triphosphate diphosphatase: mazG.
  Nicotinate D-ribonucleotide <=> Nicotinate D-ribonucleoside. Nicotinate D-ribonucleotide + H2O <=> Nicotinate D-ribonucleoside + Orthophosphate (R03346, EC 3.1.3.5). Catalysed by 5'/3'-nucleotidase: surE.
  Nicotinate D-ribonucleoside <=> Nicotinate. Nicotinate D-ribonucleoside + Orthophosphate <=> Nicotinate + alpha-D-Ribose 1-phosphate + H+ (R02295, EC 2.4.2.1). Catalysed by purine-nucleoside phosphorylase: deoD.
  NAD+ <=> NADP+. ATP + NAD+ <=> ADP + NADP+ (R00104, EC 2.7.1.23). Catalysed by NAD+ kinase: nadK (ACRPH8_05750).
  NAD+ <=> Nicotinamide. NAD+ + Histone N6-acetyl-L-lysine + H2O <=> Nicotinamide + Histone-L-lysine + O-Acetyl-ADP-ribose + H+ (R10633, EC 2.3.1.286). Catalysed by NAD-dependent protein deacetylase/lipoamidase: cobB (ACRPH8_13870).
  NAD+ <=> Nicotinamide. NAD+ + Protein N6-acetyl-L-lysine + H2O <=> Nicotinamide + Protein lysine + O-Acetyl-ADP-ribose + H+ (R10634, EC 2.3.1.286). Catalysed by NAD-dependent protein deacetylase/lipoamidase: cobB.
  NAD+ <=> NADP+. NADPH + NAD+ + H+ <=> NADP+ + NADH + H+ (R13176, EC 7.1.1.1). Catalysed by proton-translocating NAD(P)+ transhydrogenase subunit beta: pntB (ACRPH8_10550).
  dGDP <=> dGTP. dGTP + Pyruvate <=> dGDP + Phosphoenolpyruvate (R01858, EC 2.7.1.40). Catalysed by pyruvate kinase: pyk, pykF.
  dGDP <=> dGMP. ATP + dGMP <=> ADP + dGDP (R02090, EC 2.7.4.8). Catalysed by guanylate kinase: gmk.
  dCDP <=> dCMP. ATP + dCMP <=> ADP + dCDP (R01665, EC 2.7.4.25). Catalysed by CMP/dCMP kinase: cmk.
  D-Gluconic acid <=> 6-Phospho-D-gluconate. ATP + D-Gluconic acid <=> ADP + 6-Phospho-D-gluconate (R01737, EC 2.7.1.12). Catalysed by gluconokinase: gntK (ACRPH8_01715).
  Thiamine <=> Thiamin monophosphate. ATP + Thiamine <=> ADP + Thiamin monophosphate (R02134, EC 2.7.1.89). Catalysed by thiamine kinase: thiK (ACRPH8_13925).
  Thymine <=> Thymidine. Thymidine + Orthophosphate <=> Thymine + 2-Deoxy-D-ribose 1-phosphate (R01570, EC 2.4.2.4). Catalysed by thymidine phosphorylase: deoA (ACRPH8_03980).
  Thymidine <=> dTMP. ATP + Thymidine <=> ADP + dTMP (R01567, EC 2.7.1.21). Catalysed by thymidine kinase: tdk (ACRPH8_10045).
  dTTP <=> dTMP. dTTP + H2O <=> dTMP + Diphosphate (R11323, EC 3.6.1.9). Catalysed by nucleoside triphosphate diphosphatase: mazG.
  Thymidine <=> dTMP. dTMP + H2O <=> Thymidine + Orthophosphate (R01569, EC 3.1.3.5, 3.1.3.89, 3.1.3.-). Catalysed by 5'/3'-nucleotidase: surE; 5'-deoxynucleotidase: yfbR; pyrimidine 5'-nucleotidase: yjjG.
  7,8-Diaminononanoate <=> 8-Amino-7-(carboxyamino)nonanoate. 7,8-Diaminononanoate + CO2 <=> 8-Amino-7-(carboxyamino)nonanoate (R12933, EC 6.3.3.3). Catalysed by dethiobiotin synthetase: bioD.
  3-Hydroxypimeloyl-CoA <=> 3-Oxopimeloyl-CoA. 3-Hydroxypimeloyl-CoA + NAD+ <=> 3-Oxopimeloyl-CoA + NADH + H+ (R05305, EC 1.1.1.35). Catalysed by 3-hydroxyacyl-CoA dehydrogenase / enoyl-CoA hydratase / 3-hydroxybutyryl-CoA epimerase: fadJ; 3-hydroxyacyl-CoA dehydrogenase / enoyl-CoA hydratase / 3-hydroxybutyryl-CoA epimerase / enoyl-CoA isomerase: fadB.
  3-Oxopimeloyl-CoA <=> Glutaryl-CoA. 3-Oxopimeloyl-CoA + CoA <=> Glutaryl-CoA + Acetyl-CoA (R05586, EC 2.3.1.16). Catalysed by acetyl-CoA acyltransferase: fadI, fadA.
  Biotin <=> Biotinyl-5'-AMP. ATP + Biotin <=> Diphosphate + Biotinyl-5'-AMP (R01074, EC 6.3.4.15). Catalysed by BirA family transcriptional regulator, biotin operon repressor / biotin---[acetyl-CoA-carboxylase] ligase: birA (ACRPH8_20930).
  Biotinyl-5'-AMP <=> Holo-[carboxylase]. Biotinyl-5'-AMP + Apo-[carboxylase] <=> AMP + Holo-[carboxylase] (R05145, EC 6.3.4.15). Catalysed by BirA family transcriptional regulator, biotin operon repressor / biotin---[acetyl-CoA-carboxylase] ligase: birA.
  (S)-Allantoin <=> (R)(-)-Allantoin (R03925, EC 5.1.99.3). Catalysed by allantoin racemase: hpxA (ACRPH8_17725).
  Urea-1-carboxylate <=> CO2. Urea-1-carboxylate + H2O <=> 2 CO2 + 2 Ammonia (R00005, EC 3.5.1.54). Catalysed by allophanate hydrolase: atzF (ACRPH8_18740).
  Maltose <=> D-Glucose. Amylose + n D-Glucose <=> n Maltose (R05196, EC 2.4.1.25). Catalysed by 4-alpha-glucanotransferase: malQ.
  Tetrahydrobiopterin <=> 7,8-Dihydrobiopterin. Tetrahydrobiopterin + NADP+ <=> 7,8-Dihydrobiopterin + NADPH + H+ (R11765, EC 1.5.1.3). Catalysed by dihydrofolate reductase: folA.
  O-Acetyl-L-serine <=> S-Sulfo-L-cysteine. O-Acetyl-L-serine + Thiosulfate <=> S-Sulfo-L-cysteine + Acetate (R03132, EC 2.5.1.144). Catalysed by S-sulfo-L-cysteine synthase (O-acetyl-L-serine-dependent): cysM (ACRPH8_06445).
  Ureidoacrylate <=> Aminoacrylate. Ureidoacrylate + H2O <=> Aminoacrylate + Carbamate (R09980, EC 3.5.1.110). Catalysed by ureidoacrylate peracid hydrolase: rutB.
  Propanoate <=> Propanoyl-CoA. ATP + Propanoate + CoA <=> AMP + Diphosphate + Propanoyl-CoA (R00925, EC 6.2.1.1). Catalysed by acetyl-CoA synthetase: acs.
  Propanoate <=> Propanoyl phosphate. ATP + Propanoate <=> ADP + Propanoyl phosphate (R01353, EC 2.7.2.1). Catalysed by acetate kinase: ackA.
  myo-Inositol 4-phosphate <=> myo-Inositol. myo-Inositol 4-phosphate + H2O <=> myo-Inositol + Orthophosphate (R01186, EC 3.1.3.25). Catalysed by myo-inositol-1(or 4)-monophosphatase: ACRPH8_17145.
  Glycerone <=> Glycerone phosphate. Phosphoenolpyruvate + Glycerone <=> Pyruvate + Glycerone phosphate (R01012, EC 2.7.1.121). Catalysed by phosphoenolpyruvate---glycerone phosphotransferase subunit DhaK: dhaK (ACRPH8_17410).
  3,4-Dihydroxymandelaldehyde <=> 3,4-Dihydroxyphenylethyleneglycol. 3,4-Dihydroxyphenylethyleneglycol + NAD+ <=> 3,4-Dihydroxymandelaldehyde + NADH + H+ (R04880, EC 1.1.1.1). Catalysed by acetaldehyde dehydrogenase / alcohol dehydrogenase: adhE.
  L-Glutamate 5-semialdehyde <=> L-Glutamate. L-Glutamate 5-semialdehyde + NAD+ + H2O <=> L-Glutamate + NADH + H+ (R00245, EC 1.2.1.88). Catalysed by RHH-type transcriptional regulator, proline utilization regulon repressor / proline dehydrogenase / delta 1-pyrroline-5-carboxylate dehydrogenase: putA.
  3'-Phosphoadenylyl sulfate <=> Adenylyl sulfate. 3'-Phosphoadenylyl sulfate + H2O <=> Adenylyl sulfate + Orthophosphate (R00508, EC 3.1.3.7). Catalysed by 3'(2'), 5'-bisphosphate nucleotidase: cysQ (ACRPH8_02720).
  D-Galactose <=> D-Tagatose (R13545, EC 5.3.1.4). Catalysed by L-arabinose isomerase: araA.
  sn-Glycerol 3-phosphate <=> Glycerone phosphate. sn-Glycerol 3-phosphate + NAD+ <=> Glycerone phosphate + NADH + H+ (R00842, EC 1.1.1.94). Catalysed by glycerol-3-phosphate dehydrogenase (NAD(P)+): gpsA (ACRPH8_00770).
  sn-Glycerol 3-phosphate <=> Glycerone phosphate. sn-Glycerol 3-phosphate + NADP+ <=> Glycerone phosphate + NADPH + H+ (R00844, EC 1.1.1.94). Catalysed by glycerol-3-phosphate dehydrogenase (NAD(P)+): gpsA.
  sn-Glycerol 3-phosphate <=> Glycerone phosphate. sn-Glycerol 3-phosphate + FAD <=> Glycerone phosphate + FADH2 (R00848, EC 1.1.5.3). Catalysed by glycerol-3-phosphate dehydrogenase: glpD (ACRPH8_01765).
  N-Acetyl-D-glucosamine 6-phosphate <=> D-Glucosamine 6-phosphate. N-Acetyl-D-glucosamine 6-phosphate + H2O <=> D-Glucosamine 6-phosphate + Acetate (R02059, EC 3.5.1.25). Catalysed by N-acetylglucosamine-6-phosphate deacetylase: nagA (ACRPH8_16065).
  N-Acetyl-D-glucosamine 6-phosphate <=> N-Acetylmuramic acid 6-phosphate. (R)-Lactate + N-Acetyl-D-glucosamine 6-phosphate <=> N-Acetylmuramic acid 6-phosphate + H2O (R08555, EC 4.2.1.126). Catalysed by N-acetylmuramic acid 6-phosphate etherase: murQ (ACRPH8_20445).
  CDP-diacylglycerol <=> Phosphatidylglycerophosphate. CDP-diacylglycerol + sn-Glycerol 3-phosphate <=> CMP + Phosphatidylglycerophosphate (R01801, EC 2.7.8.5). Catalysed by CDP-diacylglycerol---glycerol-3-phosphate 3-phosphatidyltransferase: pgsA (ACRPH8_14605).
  Phosphatidylglycerophosphate <=> Phosphatidylglycerol. Phosphatidylglycerophosphate + H2O <=> Phosphatidylglycerol + Orthophosphate (R02029, EC 3.1.3.27). Catalysed by phosphatidylglycerophosphatase B: pgpB (ACRPH8_10250).
  Cardiolipin <=> Phosphatidylglycerol. 2 Phosphatidylglycerol <=> Cardiolipin + Glycerol (R07390, EC 2.7.8.-). Catalysed by cardiolipin synthase A/B: cls (ACRPH8_10095), clsB (ACRPH8_15615).
  D-Glucose 6-phosphate <=> D-Glucose. ATP + D-Glucose <=> ADP + D-Glucose 6-phosphate (R00299, EC 2.7.1.2). Catalysed by glucokinase: glk.
  Glutathione <=> Cys-Gly. Glutathione + H2O <=> Cys-Gly + L-Glutamate (R00494, EC 3.4.19.13). Catalysed by gamma-glutamyltranspeptidase / glutathione hydrolase: ggt (ACRPH8_01690).
  Cys-Gly <=> Glycine + L-Cysteine. Cys-Gly + H2O <=> L-Cysteine + Glycine (R00899, EC 3.4.11.1, 3.4.11.2, 3.4.11.23, 3.4.13.-). Catalysed by leucyl aminopeptidase: pepA (ACRPH8_19440); aminopeptidase N: pepN (ACRPH8_14855); dipeptidase D: pepD (ACRPH8_17500); PepB aminopeptidase: pepB (ACRPH8_05950).
  Glutathione <=> (5-L-Glutamyl)-L-amino acid. Glutathione + L-Amino acid <=> Cys-Gly + (5-L-Glutamyl)-L-amino acid (R01262, EC 2.3.2.2). Catalysed by gamma-glutamyltranspeptidase / glutathione hydrolase: ggt.
  R-S-Glutathione <=> R-S-Cysteinylglycine. R-S-Glutathione + H2O <=> R-S-Cysteinylglycine + L-Glutamate (R03916, EC 2.3.2.2). Catalysed by gamma-glutamyltranspeptidase / glutathione hydrolase: ggt.
  R-S-Cysteinylglycine <=> S-Substituted L-cysteine. R-S-Cysteinylglycine + H2O <=> S-Substituted L-cysteine + Glycine (R04951, EC 3.4.11.1, 3.4.11.2, 3.4.11.23, 3.4.13.-). Catalysed by leucyl aminopeptidase: pepA; aminopeptidase N: pepN; dipeptidase D: pepD; PepB aminopeptidase: pepB.
  Glutathione disulfide <=> Glutathione. 2 Glutathione + NADP+ <=> Glutathione disulfide + NADPH + H+ (R00115, EC 1.8.1.7). Catalysed by glutathione reductase (NADPH): gorA (ACRPH8_01370), gorA (ACRPH8_22890).
  L-Asparagine <=> L-Aspartate. L-Asparagine + H2O <=> L-Aspartate + Ammonia (R00485, EC 3.5.1.1). Catalysed by L-asparaginase: ansA (ACRPH8_09955).
  L-Asparagine <=> L-Aspartate. ATP + L-Aspartate + L-Glutamine + H2O <=> AMP + Diphosphate + L-Asparagine + L-Glutamate (R00578, EC 6.3.5.4). Catalysed by asparagine synthase (glutamine-hydrolysing): asnB (ACRPH8_16080).
  ITP <=> IMP. ITP + H2O <=> IMP + Diphosphate (R00720, EC 3.6.1.66, 3.6.1.8). Catalysed by nucleoside triphosphate diphosphatase: mazG.
  ITP <=> IDP. ATP + IDP <=> ADP + ITP (R00722, EC 2.7.4.6). Catalysed by nucleoside-diphosphate kinase: ndk.
  Ethanol <=> Acetaldehyde. Ethanol + NADP+ <=> Acetaldehyde + NADPH + H+ (R00746, EC 1.1.1.2). Catalysed by alcohol/geraniol dehydrogenase (NADP+): ahr (ACRPH8_22685).
  Ethanol <=> Acetaldehyde. Ethanol + NAD+ <=> Acetaldehyde + NADH + H+ (R00754, EC 1.1.1.1). Catalysed by acetaldehyde dehydrogenase / alcohol dehydrogenase: adhE.
  D-Ribose <=> D-Ribose 5-phosphate. ATP + D-Ribose <=> ADP + D-Ribose 5-phosphate (R01051, EC 2.7.1.15). Catalysed by ribokinase: ACRPH8_19380.
  ADP-ribose <=> D-Ribose 5-phosphate. ADP-ribose + H2O <=> AMP + D-Ribose 5-phosphate (R01054, EC 3.6.1.-). Catalysed by ADP compounds hydrolase: nudE (ACRPH8_01870).
  Butanal <=> Butanoyl-CoA. Butanal + CoA + NAD+ <=> Butanoyl-CoA + NADH + H+ (R01172, EC 1.2.1.10). Catalysed by acetaldehyde dehydrogenase / alcohol dehydrogenase: adhE.
  Acyl-[acyl-carrier protein] <=> trans-2,3-Dehydroacyl-[acyl-carrier protein]. Acyl-[acyl-carrier protein] + NADP+ <=> trans-2,3-Dehydroacyl-[acyl-carrier protein] + NADPH + H+ (R01404, EC 1.3.1.10). Catalysed by enoyl-[acyl-carrier protein] reductase I: fabI.
  Cob(I)alamin <=> Cobamide coenzyme. ATP + Cob(I)alamin <=> Triphosphate + Cobamide coenzyme (R01492, EC 2.5.1.17). Catalysed by cob(I)alamin adenosyltransferase: cobO.
  Deoxycytidine <=> dCMP. dCMP + H2O <=> Deoxycytidine + Orthophosphate (R01664, EC 3.1.3.5, 3.1.3.89, 3.1.3.-). Catalysed by 5'/3'-nucleotidase: surE; 5'-deoxynucleotidase: yfbR; pyrimidine 5'-nucleotidase: yjjG.
  2-Keto-D-gluconic acid <=> D-Gluconic acid. D-Gluconic acid + NADP+ <=> 2-Keto-D-gluconic acid + NADPH + H+ (R01739, EC 1.1.1.215). Catalysed by glyoxylate/hydroxypyruvate/2-ketogluconate reductase: ghrB.
  O-Acetyl-L-homoserine <=> L-Homocysteine. O-Acetyl-L-homoserine + Thiosulfate + Thioredoxin + H+ <=> L-Homocysteine + Sulfite + Thioredoxin disulfide + Acetate (R02026). Catalysed by cystathionine gamma-synthase: metB.
  Mannitol <=> D-Mannitol 1-phosphate. D-Mannitol 1-phosphate + H2O <=> Mannitol + Orthophosphate (R02167, EC 3.1.3.22). Catalysed by mannitol-1-/sugar-/sorbitol-6-/2-deoxyglucose-6-phosphatase: hxpB (ACRPH8_12590).
  Nicotinamide-beta-riboside <=> Nicotinamide. Nicotinamide-beta-riboside + Orthophosphate <=> Nicotinamide + alpha-D-Ribose 1-phosphate (R02294, EC 2.4.2.1). Catalysed by purine-nucleoside phosphorylase: deoD.
  Nicotinamide-beta-riboside <=> Nicotinamide D-ribonucleotide. Nicotinamide D-ribonucleotide + H2O <=> Nicotinamide-beta-riboside + Orthophosphate (R02323, EC 3.1.3.5). Catalysed by 5'/3'-nucleotidase: surE.
  Nicotinamide D-ribonucleotide <=> NAD+. NAD+ + H2O <=> AMP + Nicotinamide D-ribonucleotide (R00103, EC 3.6.1.22, 3.6.1.9). Catalysed by NAD+ diphosphatase: nudC; nucleoside triphosphate diphosphatase: mazG.
  Nicotinamide D-ribonucleotide <=> NAD+. ATP + Nicotinamide D-ribonucleotide <=> Diphosphate + NAD+ (R00137, EC 2.7.7.18). Catalysed by nicotinate-nucleotide adenylyltransferase: nadD.
  L-Rhamnulose <=> L-Rhamnulose 1-phosphate. ATP + L-Rhamnulose <=> ADP + L-Rhamnulose 1-phosphate (R03014, EC 2.7.1.5). Catalysed by rhamnulokinase: rhaB.
  L-Rhamnulose 1-phosphate <=> Glycerone phosphate. L-Rhamnulose 1-phosphate <=> Glycerone phosphate + (S)-Lactaldehyde (R02263, EC 4.1.2.19). Catalysed by rhamnulose-1-phosphate aldolase: rhaD.
  Deoxycytidine <=> Deoxyuridine. Deoxycytidine + H2O <=> Deoxyuridine + Ammonia (R02485, EC 3.5.4.5). Catalysed by cytidine deaminase: cdd.
  Deoxyuridine <=> dUMP. ATP + Deoxyuridine <=> ADP + dUMP (R02099, EC 2.7.1.21). Catalysed by thymidine kinase: tdk.
  Deoxyuridine <=> dUMP. dUMP + H2O <=> Deoxyuridine + Orthophosphate (R02102, EC 3.1.3.5, 3.1.3.89, 3.1.3.-). Catalysed by 5'/3'-nucleotidase: surE; 5'-deoxynucleotidase: yfbR; pyrimidine 5'-nucleotidase: yjjG.
  Deoxyuridine <=> Uracil. Deoxyuridine + Orthophosphate <=> Uracil + 2-Deoxy-D-ribose 1-phosphate (R02484, EC 2.4.2.3, 2.4.2.4, 2.4.2.1). Catalysed by uridine phosphorylase: udp; thymidine phosphorylase: deoA; purine-nucleoside phosphorylase: deoD.
  (R)-S-Lactoylglutathione <=> Methylglyoxal. (R)-S-Lactoylglutathione <=> Glutathione + Methylglyoxal (R02530, EC 4.4.1.5). Catalysed by lactoylglutathione lyase: gloA (ACRPH8_12345).
  2-Deoxy-D-ribose 1-phosphate <=> 2-Deoxy-D-ribose 5-phosphate (R02749, EC 5.4.2.7). Catalysed by phosphopentomutase: deoB.
  2-Deoxy-D-ribose 5-phosphate <=> Deoxyribose. 2-Deoxy-D-ribose 5-phosphate + ADP <=> Deoxyribose + ATP (R02750, EC 2.7.1.15, 2.7.1.229). Catalysed by ribokinase: ACRPH8_19380; deoxyribokinase: rbsK (ACRPH8_18815).
  (3R)-3-Hydroxyacyl-[acyl-carrier protein] <=> trans-2,3-Dehydroacyl-[acyl-carrier protein]. (3R)-3-Hydroxyacyl-[acyl-carrier protein] <=> trans-2,3-Dehydroacyl-[acyl-carrier protein] + H2O (R10208, EC 4.2.1.59). Catalysed by 3-hydroxyacyl-[acyl-carrier protein] dehydratase / trans-2-decenoyl-[acyl-carrier protein] isomerase: fabA.
  UDP-N-acetylmuramoyl-L-alanyl-gamma-D-glutamyl-L-lysine <=> UDPMurNAc(oyl-L-Ala-D-gamma-Glu-L-Lys-D-Ala-D-Ala). ATP + UDP-N-acetylmuramoyl-L-alanyl-gamma-D-glutamyl-L-lysine + D-Alanyl-D-alanine <=> ADP + Orthophosphate + UDPMurNAc(oyl-L-Ala-D-gamma-Glu-L-Lys-D-Ala-D-Ala) (R04573, EC 6.3.2.10). Catalysed by UDP-N-acetylmuramoyl-tripeptide--D-alanyl-D-alanine ligase: murF.
  UDPMurNAc(oyl-L-Ala-D-gamma-Glu-L-Lys-D-Ala-D-Ala) <=> MurAc(oyl-L-Ala-D-gamma-Glu-L-Lys-D-Ala-D-Ala)-diphospho-undecaprenol. UDPMurNAc(oyl-L-Ala-D-gamma-Glu-L-Lys-D-Ala-D-Ala) + di-trans,poly-cis-Undecaprenyl phosphate <=> UMP + MurAc(oyl-L-Ala-D-gamma-Glu-L-Lys-D-Ala-D-Ala)-diphospho-undecaprenol (R05629, EC 2.7.8.13). Catalysed by phospho-N-acetylmuramoyl-pentapeptide-transferase: mraY.
  Pantetheine <=> Pantetheine 4'-phosphate. ATP + Pantetheine <=> ADP + Pantetheine 4'-phosphate (R02971, EC 2.7.1.33). Catalysed by type I pantothenate kinase: coaA.
  O-Acetyl-L-homoserine <=> L-Cystathionine. O-Acetyl-L-homoserine + L-Cysteine <=> L-Cystathionine + Acetate (R03217, EC 2.5.1.48). Catalysed by cystathionine gamma-synthase: metB.
  3-Carboxy-cis,cis-muconate <=> 3,4-Dihydroxybenzoate. 3,4-Dihydroxybenzoate + Oxygen <=> 3-Carboxy-cis,cis-muconate (R01631, EC 1.13.11.3). Catalysed by protocatechuate 3,4-dioxygenase, alpha subunit: pcaG (ACRPH8_03725); protocatechuate 3,4-dioxygenase, beta subunit: pcaH (ACRPH8_03730).
  3'-AMP <=> Adenosine. 3'-AMP + H2O <=> Adenosine + Orthophosphate (R01562, EC 3.1.3.6). Catalysed by 5'/3'-nucleotidase: surE.
  3'-UMP <=> Uridine. 3'-UMP + H2O <=> Uridine + Orthophosphate (R01877, EC 3.1.3.6). Catalysed by 5'/3'-nucleotidase: surE.
  Carbamate <=> Carbamoyl phosphate. ATP + Carbamate <=> ADP + Carbamoyl phosphate (R01395, EC 6.3.5.5). Catalysed by carbamoyl-phosphate synthase large subunit: carB; carbamoyl-phosphate synthase small subunit: carA.
  D-Allose <=> D-Allose 6-phosphate. ATP + D-Allose <=> ADP + D-Allose 6-phosphate (R03576, EC 2.7.1.55). Catalysed by allose kinase: alsK (ACRPH8_06320).
  L-Selenocysteine <=> L-Alanine + Hydrogen selenide. L-Selenocysteine + Reduced acceptor <=> Hydrogen selenide + L-Alanine + Acceptor (R03599, EC 4.4.1.16). Catalysed by cysteine desulfurase / selenocysteine lyase: sufS (ACRPH8_12440).
  Glutaminyl-tRNA <=> L-Glutamine. ATP + L-Glutamine + tRNA(Gln) <=> AMP + Diphosphate + Glutaminyl-tRNA (R03652, EC 6.1.1.18). Catalysed by glutaminyl-tRNA synthetase: glnS (ACRPH8_16050).
  Phylloquinone <=> Phylloquinol. Phylloquinone + NADH + H+ <=> Phylloquinol + NAD+ (R03816, EC 1.6.5.2). Catalysed by NAD(P)H dehydrogenase (quinone): wrbA.
  3'-CMP <=> Cytidine. 3'-CMP + H2O <=> Cytidine + Orthophosphate (R02370, EC 3.1.3.6). Catalysed by 5'/3'-nucleotidase: surE.
  3-Hydroxyisovaleryl-CoA <=> 3-Methylcrotonyl-CoA. 3-Hydroxyisovaleryl-CoA <=> 3-Methylcrotonyl-CoA + H2O (R04137, EC 4.2.1.17). Catalysed by 3-hydroxyacyl-CoA dehydrogenase / enoyl-CoA hydratase / 3-hydroxybutyryl-CoA epimerase: fadJ; 3-hydroxyacyl-CoA dehydrogenase / enoyl-CoA hydratase / 3-hydroxybutyryl-CoA epimerase / enoyl-CoA isomerase: fadB.
  (2S,3S)-3-Hydroxy-2-methylbutanoyl-CoA <=> 2-Methylacetoacetyl-CoA. (2S,3S)-3-Hydroxy-2-methylbutanoyl-CoA + NAD+ <=> 2-Methylacetoacetyl-CoA + NADH + H+ (R04203, EC 1.1.1.35). Catalysed by 3-hydroxyacyl-CoA dehydrogenase / enoyl-CoA hydratase / 3-hydroxybutyryl-CoA epimerase: fadJ; 3-hydroxyacyl-CoA dehydrogenase / enoyl-CoA hydratase / 3-hydroxybutyryl-CoA epimerase / enoyl-CoA isomerase: fadB.
  (2S,3S)-3-Hydroxy-2-methylbutanoyl-CoA <=> 2-Methylbut-2-enoyl-CoA. (2S,3S)-3-Hydroxy-2-methylbutanoyl-CoA <=> 2-Methylbut-2-enoyl-CoA + H2O (R04204, EC 4.2.1.17). Catalysed by 3-hydroxyacyl-CoA dehydrogenase / enoyl-CoA hydratase / 3-hydroxybutyryl-CoA epimerase: fadJ; 3-hydroxyacyl-CoA dehydrogenase / enoyl-CoA hydratase / 3-hydroxybutyryl-CoA epimerase / enoyl-CoA isomerase: fadB.
  L-Selenocysteine <=> L-Selenocystathionine. O-Phosphorylhomoserine + L-Selenocysteine <=> L-Selenocystathionine + Orthophosphate (R04944, EC 2.5.1.48). Catalysed by cystathionine gamma-synthase: metB.
  L-Selenocystathionine <=> Selenohomocysteine. L-Selenocystathionine + H2O <=> Selenohomocysteine + Ammonia + Pyruvate (R04941, EC 4.4.1.13). Catalysed by cysteine-S-conjugate beta-lyase: metC.
  L-Selenocysteine <=> L-Selenocystathionine. O-Succinyl-L-homoserine + L-Selenocysteine <=> L-Selenocystathionine + Succinate (R04946, EC 2.5.1.48). Catalysed by cystathionine gamma-synthase: metB.
  Guanosine 3'-phosphate <=> Guanosine. Guanosine 3'-phosphate + H2O <=> Guanosine + Orthophosphate (R02148, EC 3.1.3.6). Catalysed by 5'/3'-nucleotidase: surE.
  trans-3-Chloroallyl aldehyde <=> trans-3-Chloro-2-propene-1-ol. trans-3-Chloro-2-propene-1-ol + NAD+ <=> trans-3-Chloroallyl aldehyde + NADH + H+ (R05233, EC 1.1.1.1). Catalysed by acetaldehyde dehydrogenase / alcohol dehydrogenase: adhE.
  cis-3-Chloroallyl aldehyde <=> cis-3-Chloro-2-propene-1-ol. cis-3-Chloro-2-propene-1-ol + NAD+ <=> cis-3-Chloroallyl aldehyde + NADH + H+ (R05234, EC 1.1.1.1). Catalysed by acetaldehyde dehydrogenase / alcohol dehydrogenase: adhE.
  D-Galactarate <=> 5-Dehydro-4-deoxy-D-glucarate. D-Galactarate <=> 5-Dehydro-4-deoxy-D-glucarate + H2O (R05608, EC 4.2.1.42). Catalysed by galactarate dehydratase: garD (ACRPH8_04840).
  Reduced riboflavin <=> Riboflavin. Reduced riboflavin + NADP+ <=> Riboflavin + NADPH + H+ (R05707, EC 1.5.1.41). Catalysed by NAD(P)H-flavin reductase: fre.
  D-Sorbitol <=> Sorbitol 6-phosphate. Protein N(pi)-phospho-L-histidine + D-Sorbitol <=> Protein histidine + Sorbitol 6-phosphate (R05820, EC 2.7.1.198). Catalysed by glucitol/sorbitol PTS system EIIC component: srlA (ACRPH8_17740).
  L-Allothreonine <=> Glycine. L-Allothreonine <=> Glycine + Acetaldehyde (R06171, EC 4.1.2.48). Catalysed by threonine aldolase: ltaE.
  Reduced riboflavin <=> Riboflavin. Reduced riboflavin + NAD+ <=> Riboflavin + NADH + H+ (R09750, EC 1.5.1.41). Catalysed by NAD(P)H-flavin reductase: fre.
  L-Allothreonine <=> L-2-Amino-3-oxobutanoic acid. L-Allothreonine + NADP+ <=> L-2-Amino-3-oxobutanoic acid + NADPH + H+ (R10851, EC 1.1.1.381). Catalysed by 3-hydroxy acid dehydrogenase / malonic semialdehyde reductase: ydfG.
  (S)-2-Aminobutanoate <=> gamma-L-Glutamyl-L-2-aminobutyrate. ATP + L-Glutamate + (S)-2-Aminobutanoate <=> ADP + Orthophosphate + gamma-L-Glutamyl-L-2-aminobutyrate (R10993, EC 6.3.2.2). Catalysed by glutamate---cysteine ligase: gshA.
  gamma-L-Glutamyl-L-2-aminobutyrate <=> Ophthalmate. ATP + gamma-L-Glutamyl-L-2-aminobutyrate + Glycine <=> ADP + Orthophosphate + Ophthalmate (R10994, EC 6.3.2.3). Catalysed by glutathione synthase: gshB.
  Acyl-[acyl-carrier protein] + Malonyl-[acyl-carrier protein] <=> 3-Oxoacyl-[acyl-carrier protein] + CO2 + Acyl-carrier protein (R02768, EC 2.3.1.41). Catalysed by 3-oxoacyl-[acyl-carrier-protein] synthase I: fabB.

[Other genes on the map]
  cydX (ACRPH8_15885): cytochrome bd-I ubiquinol oxidase subunit X [K00424; EC 7.1.1.7]
  atpE (ACRPH8_00325): F-type H+-transporting ATPase subunit c [K02110]
  atpA (ACRPH8_00310): F-type H+/Na+-transporting ATPase subunit alpha [K02111; EC 7.1.2.2, 7.2.2.1]
  atpD (ACRPH8_00300): F-type H+/Na+-transporting ATPase subunit beta [K02112; EC 7.1.2.2, 7.2.2.1]
  atpH (ACRPH8_00315): F-type H+-transporting ATPase subunit delta [K02113]
  atpG (ACRPH8_00305): F-type H+-transporting ATPase subunit gamma [K02115]
  rfaQ (ACRPH8_00680): lipopolysaccharide heptosyltransferase III [K02849; EC 2.4.99.25]
  mrcB (ACRPH8_18085): penicillin-binding protein 1B [K05365; EC 2.4.99.28, 3.4.16.4]
  mrcA (ACRPH8_01875): penicillin-binding protein 1A [K05366; EC 2.4.99.28, 3.4.16.4]
  pbpC (ACRPH8_05970): penicillin-binding protein 1C [K05367; EC 2.4.99.28]
  mrdA (ACRPH8_03995): penicillin-binding protein 2 [K05515; EC 3.4.16.4]
  mrdA (ACRPH8_16205): penicillin-binding protein 2 [K05515; EC 3.4.16.4]

This pathway is Metabolic pathways - Pantoea allii.
KEGG pathway palt01100

[Modules complete in this genome]
  Histidine biosynthesis, PRPP => histidine (M00026)
  De novo purine biosynthesis, PRPP + glutamine => IMP (M00048)
  Adenine ribonucleotide biosynthesis, IMP => ADP,ATP (M00049)
  Pyrimidine ribonucleotide biosynthesis, UMP => UDP/UTP,CDP/CTP (M00052)
  beta-Oxidation, acyl-CoA synthesis (M00086)
  ADP-LDmanHep biosynthesis, sedoheptulose-7P => ADP-LDmanHep (M00064)
  NADH:quinone oxidoreductase, prokaryotes (M00144)
  Citrate cycle, first carbon oxidation, oxaloacetate => 2-oxoglutarate (M00010)
  Citrate cycle, second carbon oxidation, 2-oxoglutarate => oxaloacetate (M00011)
  Glyoxylate cycle (M00012)
  Gluconeogenesis, oxaloacetate => fructose-6P (M00003)
  PRPP biosynthesis, ribose-5P => PRPP (M00005)
  Pentose phosphate pathway, oxidative phase, glucose-6P => ribulose-5P (M00006)
  Glutathione biosynthesis, glutamate => glutathione (M00118)
  Pentose phosphate pathway, non-oxidative phase, fructose-6P => ribose-5P (M00007)
  Lysine biosynthesis, succinyl-DAP pathway, aspartate => lysine (M00016)
  C5 isoprenoid biosynthesis, non-mevalonate pathway (M00096)
  UDP-Glc biosynthesis, Glc => UDP-Glc (M00549)
  Und-P-alpha-L-Ara4N biosynthesis, UDP-Glc => UDP-L-Ara4FN => Und-P-alpha-L-Ara4N (M00761)
  Assimilatory nitrate reduction, nitrate => ammonia (M00531)
  UDP-Gal biosynthesis, Gal => UDP-Gal (M00554)
  Dissimilatory nitrate reduction, nitrate => ammonia (M00530)
  Trehalose biosynthesis, D-glucose-1P => trehalose (M00565)
  Isoleucine biosynthesis, threonine => 2-oxobutanoate => isoleucine (M00570)
  Pimeloyl-ACP biosynthesis, BioC-BioH pathway, malonyl-ACP => pimeloyl-ACP (M00572)
  F-type ATPase, prokaryotes and chloroplasts (M00157)
  Phosphate acetyltransferase-acetate kinase pathway, acetyl-CoA => acetate (M00579)
  Pyruvate oxidation, pyruvate => acetyl-CoA (M00307)
  beta-Oxidation (M00087)
  Phosphatidylethanolamine (PE) biosynthesis, PA => PS => PE (M00093)
  Glycogen biosynthesis, glucose-1P => glycogen/starch (M00854)
  Arginine succinyltransferase pathway, arginine => glutamate (M00879)
  Proline degradation, proline => glutamate (M00970)
  UDP-GlcNAc biosynthesis, prokaryotes, Fru-6P => UDP-GlcNAc (M00909)
  UDP-MurNAc biosynthesis, Fru-6P => UDP-MurNAc (M00995)
  GDP-L-Fuc biosynthesis, GDP-Man => GDP-L-Fuc (M01016)
  PreQ1 biosynthesis, GTP => 7-Aminomethyl-7-deazaguanine (M00988)
  Zeaxanthin biosynthesis, lycopene => beta-carotene => zeaxanthin (M01045)
